Pathway: Nicotinate and nicotinamide metabolism - Streptomyces sp. JL1001
KEGG pathway stpj00760
Organism: Streptomyces sp. JL1001 (Prokaryotes > Bacteria > Actinomycetota > Streptomyces)
Projected from a reference pathway through KEGG orthologs, so not all of it need apply to this organism.
Only part of this genome's gene assignments is listed here.
Class: Metabolism > Metabolism of cofactors and vitamins

## Reactions
* Iminoaspartate => Quinolinate. Quinolinate + 2 H2O + Orthophosphate <=> Iminoaspartate + Glycerone phosphate (R04292, EC 2.5.1.72). Catalysed by quinolinate synthase: nadA (R1Y80_08450).
* Nicotinate D-ribonucleotide <=> Deamino-NAD+. ATP + Nicotinate D-ribonucleotide <=> Diphosphate + Deamino-NAD+ (R03005, EC 2.7.7.18). Catalysed by nicotinate-nucleotide adenylyltransferase: nadD (R1Y80_11125).
* Deamino-NAD+ => Nicotinate D-ribonucleotide. Deamino-NAD+ + H2O <=> AMP + Nicotinate D-ribonucleotide (R03004, EC 3.6.1.22). Catalysed by NAD+ diphosphatase: nudC (R1Y80_25125).
* NAD+ => Nicotinamide D-ribonucleotide. NAD+ + H2O <=> AMP + Nicotinamide D-ribonucleotide (R00103, EC 3.6.1.22). Catalysed by NAD+ diphosphatase: nudC.
* Nicotinamide D-ribonucleotide <=> NAD+. ATP + Nicotinamide D-ribonucleotide <=> Diphosphate + NAD+ (R00137, EC 2.7.7.18). Catalysed by nicotinate-nucleotide adenylyltransferase: nadD.
